Nucleotide Metabolism in Lactiplantibacillus plantarum WCFS1
Subsystem of CA1 (SystemsBioinformatics/pub-data), a genome-scale metabolic model of Lactiplantibacillus plantarum WCFS1. It holds 3 reactions and 3 genes.
The model file names no subsystems; reactions are grouped by the subsystem or pathway that their identifiers have in BiGG, VMH, KEGG or MetaCyc, so a group may be only a fragment of its pathway.

1. Adenylate kinase (Inorganic triphosphate) (R_ADK2), EC 2.7.4.3
   AMP + Inorganic triphosphate <-> ADP + Diphosphate  (cytosol)
   Genes: lp_1058
   Note: MetaNetX (MNX) Equation: MNXR480

2. CMP deaminase (R_CMPDAi), EC 3.5.4.12
   H2O + H+ + CMP -> Ammonium + UMP  (cytosol)
   Genes: lp_2130
   Note: MetaNetX (MNX) Equation: MNXR82012

3. CTP synthase  NH3 (R_CTPS1), EC 6.3.4.2
   ATP + Ammonium + UTP -> ADP + Phosphate + 2 H+ + CTP  (cytosol)
   Genes: lp_0481
   Note: MetaNetX (MNX) Equation: MNXR82065

Genes: lp_1058, lp_2130, lp_0481